One subsystem of 328812.0 (lanl/friendlyNets), a genome-scale metabolic model of Parabacteroides goldsteinii: 8 reactions and 6 genes.
The model file names no subsystems; reactions are grouped by the subsystem or pathway that their identifiers have in BiGG, VMH, KEGG or MetaCyc, so a group may be only a fragment of its pathway.

reaction | equation | compartment | EC | gene rule | PMID
pyridoxine 5'-phosphate synthase | 1-deoxy-D-xylulose5-phosphate + 3-Amino-2-oxopropyl phosphate -> Phosphate + Pyridoxine phosphate + 2 H2O + H+ | cytosol | 2.6.99.2 | UBD77359.1 | -
NAD-dependent threonine 4-phosphate dehydrogenase | 4-(Phosphonooxy)-threonine + NAD <-> 2-Amino-3-oxo-4-phosphonooxybutyrate + NADH + H+ | cytosol | 1.1.1.262 | UBD77449.1 | -
4-phospho-D-erythronate:NAD+ 2-oxidoreductase | 4-Phosphoerythronate + NAD <-> 2-Oxo-3-hydroxy-4-phosphobutanoate + NADH + H+ | cytosol | 1.1.1.290 | UBD73671.1 | -
O-Phospho-4-hydroxy-L-threonine:2-oxoglutarate aminotransferase | 2-Oxoglutarate + 4-(Phosphonooxy)-threonine <-> L-Glutamate + 2-Oxo-3-hydroxy-4-phosphobutanoate | cytosol | 2.6.1.52 | UBD75640.1 | -
ATP:pyridoxal 5'-phosphotransferase | Pyridoxal + ATP -> Pyridoxal phosphate + ADP + H+ | cytosol | 2.7.1.35 | UBD75872.1 | -
O-Phospho-4-hydroxy-L-threonine phospho-lyase (adding water) | H2O + 4-(Phosphonooxy)-threonine -> 4-Hydroxy-L-threonine + Phosphate | cytosol | 4.2.3.1 | UBD75817.1 | -
ATP:pyridoxine 5'-phosphotransferase | Pyridoxol + ATP -> ADP + H+ + Pyridoxine phosphate | cytosol | 2.7.1.-, 2.7.1.35 | UBD75872.1 | -
ATP:pyridoxal 5'-phosphotransferase | PM + ATP -> Pyridoxamine phosphate + ADP + H+ | cytosol | 2.7.1.35 | UBD75872.1 | -

Subsystem: Vitamin B6 metabolism